One subsystem of 196620.5 (emmamglass/PATHGENN), a genome-scale metabolic model of Staphylococcus aureus subsp. aureus MW2: 10 reactions and 15 genes.
The model file names no subsystems; reactions are grouped by the subsystem or pathway that their identifiers have in BiGG, VMH, KEGG or MetaCyc, so a group may be only a fragment of its pathway.
Identifiers like scoh:BZ166_06450 are KEGG genes, often of other species, which seem to stand in for this genome's matching genes.

1. 5-amino-6-(5-phosphoribitylamino)uracil phosphatase, EC 3.1.3.-, 3.1.3.104
   5-Amino-6--5-phosphoribitylaminouracil + H2O → 4--1-D-Ribitylamino-5-aminouracil + Phosphate  (cytosol)
   Genes: scoh:BZ166_06450 or pll:I858_008085 or sau:SA0832 or blh:BaLi_c38460 or erm:EYR00_04730 or pswu:SY83_20725 or csi:P262_03775

2. 5-amino-6-(D-ribitylamino)uracil butanedionetransferase, EC 2.5.1.78
   3-4-dihydroxy-2-butanone4-phosphate + 4--1-D-Ribitylamino-5-aminouracil → 2 H2O + Phosphate + H+ + 6-7-Dimethyl-8--1-D-ribityllumazine  (cytosol)
   Genes: sau:SA1586

3. 6,7-Dimethyl-8-(1-D-ribityl)lumazine:6,7-dimethyl-8-(1-D-ribityl), EC 2.5.1.9
   2 6-7-Dimethyl-8--1-D-ribityllumazine + H+ → Riboflavin + 4--1-D-Ribitylamino-5-aminouracil  (cytosol)
   Genes: sam:MW1710

4. ATP:riboflavin 5'-phosphotransferase, EC 2.7.1.26
   ATP + Riboflavin ⇌ ADP + FMN  (cytosol)
   Genes: clo:HMPREF0868_0253 or sbr:SY1_23010 or sau:SA1115

5. Fmn Hydrolase, EC 3.1.3.-, 3.1.3.102, 3.1.3.2
   FMN + H2O → Riboflavin + Phosphate + H+  (cytosol)
   Genes: scoh:BZ166_06450 or prg:RB151_023360 or erm:EYR00_04730 or csi:P262_03775

6. ATP:FMN adenylyltransferase, EC 2.7.7.2
   ATP + FMN → PPi + FAD  (cytosol)
   Genes: clo:HMPREF0868_0253 or sbr:SY1_23010 or sau:SA1115

7. 5-Amino-6-(5-Phosphoribitylamino)Uracil:Nadp+ 1'-Oxidoreductase, EC 1.1.1.193
   NADP + 5-Amino-6--5-phosphoribitylaminouracil ⇌ NADPH + H+ + 5-Amino-6--5-phosphoribosylaminouracil  (cytosol)
   Genes: sam:MW1711

8. 3,4-Dihydroxy-2-butanone 4-phosphate synthase, EC 4.1.99.12
   D-Ribulose5-phosphate → Formate + H+ + 3-4-dihydroxy-2-butanone4-phosphate  (cytosol)
   Genes: sam:MW1709

9. GTP 7,8-8,9-dihydrolase (diphosphate-forming), EC 3.5.4.25
   3 H2O + GTP → PPi + Formate + 3 H+ + 2,5-Diamino-6-(5'-phosphoribosylamino)-4-pyrimidineone  (cytosol)
   Genes: sam:MW1709

10. 2,5-Diamino-6-hydroxy-4-(5-phosphoribosylamino)-pyrimidine 2-aminohydrolase, EC 3.5.4.26
   2,5-Diamino-6-(5'-phosphoribosylamino)-4-pyrimidineone + H2O + H+ → 5-Amino-6--5-phosphoribosylaminouracil + NH3  (cytosol)
   Genes: sam:MW1711

Subsystem: Riboflavin metabolism